Peptidoglycan biosynthesis in Methylocystis bryophila
Subsystem of mbry_drift_model_from_modelseed (xinlia/BuildGEM), a genome-scale metabolic model of Methylocystis bryophila. It holds 7 reactions and 5 genes.
The model file names no subsystems; reactions are grouped by the subsystem or pathway that their identifiers have in BiGG, VMH, KEGG or MetaCyc, so a group may be only a fragment of its pathway.

1. UDP-N-acetylmuramoyl-L-alanyl-D-glutamyl-L-lysine:alanyl-D-alanine, EC 6.3.2.10
   ATP + Ala-Ala + UDP-N-acetylmuramoyl-L-alanyl-gamma-D-glutamyl-L-lysine => ADP + Phosphate + H+ + UDPMurAc(oyl-L-Ala-D-gamma-Glu-L-Lys-D-Ala-D-Ala)  (cytosol)
   Genes: BDV37667.1

2. UDPMurAc(oyl-L-Ala-D-gamma-Glu-L-Lys-D-Ala-D-Ala):undecaprenyl-phosphate phospho-N-acetylmuramoyl-pentapeptide-transferase, EC 2.7.8.13
   Undecaprenylphosphate + UDPMurAc(oyl-L-Ala-D-gamma-Glu-L-Lys-D-Ala-D-Ala) <=> UMP + MurAc(oyl-L-Ala-D-gamma-Glu-L-Lys-D-Ala-D-Ala)-diphospho- undecaprenol  (cytosol)
   Genes: BDV37668.1

3. UDP-N-acetylmuramoyl-L-alanyl-gamma-D-glutamyl-meso-2,6-diaminopimeloyl-D-alanyl-D-alanine:undecaprenyl-phosphate phospho-N-acetylmuramoyl-pentapeptide-transferase, EC 2.7.8.13
   Undecaprenylphosphate + UDP-N-acetylmuramoyl-L-alanyl-D-glutamyl-6-carboxy-L-lysyl-D-alanyl- D-alanine <=> UMP + Undecaprenyl-diphospho-N-acetylmuramoyl-L-alanyl-D-glutamyl-meso-2-6-diaminopimeloyl-D-alanyl-D-alanine  (cytosol)
   Genes: BDV37668.1

4. UDP-N-acetyl-D-glucosamine:undecaprenyl-diphospho-N-acetylmuramoyl-L-alanyl-gamma-D-glutamyl-meso-2,6-diaminopimeloyl-D-alanyl-D-alanine 4-beta-N-acetylglucosaminlytransferase, EC 2.4.1.227
   UDP-N-acetylglucosamine + Undecaprenyl-diphospho-N-acetylmuramoyl-L-alanyl-D-glutamyl-meso-2-6-diaminopimeloyl-D-alanyl-D-alanine <=> UDP + Undecaprenyl-diphospho-N-acetylmuramoyl--N-acetylglucosamine-L-ala-D-glu-meso-2-6-diaminopimeloyl-D-ala-D-ala  (cytosol)
   Genes: BDV37671.1

5. UDP-N-acetyl-D-glucosamine:N-acetyl-alpha-D-muramyl(oyl-L-Ala-gamma-D-Glu-L-Lys-D-Ala-D-Ala)-diphosphoundecaprenol 4-beta-N-acetylglucosaminlytransferase, EC 2.4.1.227
   UDP-N-acetylglucosamine + MurAc(oyl-L-Ala-D-gamma-Glu-L-Lys-D-Ala-D-Ala)-diphospho- undecaprenol <=> UDP + Undecaprenyl-diphospho-N-acetylmuramoyl-(N-acetylglucosamine)-L-alanyl-gamma-D-glutamyl-L-lysyl-D-alanyl-D-alanine  (cytosol)
   Genes: BDV37671.1

6. Undecaprenyl-diphospho-N-acetylmuramoyl-(N-acetylglucosamine)-L-alanyl-gamma-D-glutamyl-L-lysyl-D-alanyl-D-alanine:ammonia ligase (ADP-forming), EC 6.3.5.-
   ATP + NH3 + Undecaprenyl-diphospho-N-acetylmuramoyl-(N-acetylglucosamine)-L-alanyl-gamma-D-glutamyl-L-lysyl-D-alanyl-D-alanine => ADP + Phosphate + H+ + Undecaprenyl-diphospho-N-acetylmuramoyl-(N-acetylglucosamine)-L-alanyl-D-isoglutaminyl-L-lysyl-D-alanyl-D-alanine  (cytosol)
   Genes: BDV40348.1

7. Undecaprenyl-diphosphate phosphohydrolase, EC 3.6.1.27
   H2O + Bactoprenyl diphosphate => Phosphate + 2 H+ + Undecaprenylphosphate  (cytosol)
   Genes: BDV40565.1